3-hydroxypropanoate cycle in an organism or community that the file does not name
Subsystem of C_symbiosum (DriesClose/Validation-PaRMMoSaHN), a genome-scale metabolic model of an organism or community that the file does not name. It holds 15 reactions and 13 genes.

- H+ + H2CO3 ⇌ H2O + CO2 in the cytosol. carbonate hydro-lyase (carbon-dioxide-forming) (EC 4.2.1.1), encoded by NOEMGP_06440.
- L-Malate + Succinyl-CoA ⇌ Succinate + Malyl-CoA in the cytosol. succinyl-CoA:malate CoA-transferase (EC 2.8.3.22), encoded by NOEMGP_11080.
- H+ + Succinyl-CoA + Itaconate ⇌ Succinate + Itaconyl-CoA in the cytosol. Succinyl-CoA:citramalate CoA-transferase (EC 2.8.3.22), encoded by NOEMGP_11080.
- H+ + Succinyl-CoA + Citramalate ⇌ Succinate + Citramalyl-CoA in the cytosol. Succinyl-CoA:citramalate CoA-transferase (EC 2.8.3.22), encoded by NOEMGP_11080.
- H+ + Succinyl-CoA + S-Citramalate ⇌ Succinate + L-Citramalyl-CoA in the cytosol. Succinyl-CoA:citramalate CoA-transferase (EC 2.8.3.22), encoded by NOEMGP_11080.
- Malyl-CoA ⇌ Glyoxalate + Acetyl-CoA in the cytosol. (3S)-3-carboxy-3-hydroxypropanoyl-CoA glyoxylate-lyase (acetyl-CoA-forming) (EC 4.1.3.24), encoded by NOEMGP_11000.
- Acetyl-CoA + carboxybiotin → Malonyl-CoA + BIOT in the cytosol. Acetyl-CoA carbon-dioxide ligase (EC 2.1.3.15), encoded by NOEMGP_14460.
- NADP + CoA + 3-Oxopropanoate ⇌ H+ + NADPH + Malonyl-CoA in the cytosol. 3-oxopropanoate:NADP+ oxidoreductase (CoA-malonylating) (EC 1.2.1.18), no gene assigned.
- Acetyl-CoA + Carboxybiotin-carboxyl-carrier protein → Malonyl-CoA + Holo-[carboxylase] in the cytosol. Acetyl-CoA:carbon-dioxide ligase (ADP-forming) (EC 2.1.3.15), encoded by NOEMGP_14460.
- ATP + H2CO3 + Holo-[carboxylase] → Phosphate + H+ + ADP + Carboxybiotin-carboxyl-carrier protein in the cytosol. biotin-carboxyl-carrier-protein:carbon-dioxide ligase (ADP-forming) (EC 6.3.4.14), encoded by NOEMGP_14455.
- H+ + Glyoxalate + Propionyl-CoA ⇌ L-erythro-3-Methylmalyl-CoA in the cytosol. L-erythro-3-Methylmalyl-CoA glyoxylate-lyase (propanoyl-CoA-forming) (EC 4.1.3.24), encoded by NOEMGP_11000.
- ATP + H2CO3 + Propionyl-CoA → Phosphate + H+ + ADP + D-methylmalonyl-CoA in the cytosol. Propanoyl-CoA:carbon-dioxide ligase (ADP-forming) (EC 6.4.1.3), encoded by NOEMGP_03770 or NOEMGP_04045 or NOEMGP_11075.
- 3-Hydroxypropanoyl-CoA ⇌ H2O + Acrylyl-CoA in the cytosol. 3-Hydroxypropionyl-CoA hydro-lyase (EC 4.2.1.116), encoded by NOEMGP_10640 or NOEMGP_10675 or NOEMGP_14210 or NOEMGP_15035.
- 4 H+ + ATP + H2CO3 + Butyryl-CoA → Phosphate + ADP + Ethylmalonyl-CoA in the cytosol. butanoyl-CoA:carbon-dioxide ligase (ADP-forming) (EC 6.4.1.3), encoded by NOEMGP_03770 or NOEMGP_04045 or NOEMGP_11075.
- H+ + NADPH + 3-Oxopropanoate → NADP + Hydracrylic acid in the cytosol. 3-hydroxypropionate:NADP+ oxidoreductase (EC 1.1.1.298), encoded by NOEMGP_14250.